Pentose and glucuronate interconversions in Enterococcus faecium 504
Subsystem of Enterococcus faecium 504 (maitevs/proyecto_redes), a genome-scale metabolic model of Enterococcus faecium 504. It holds 10 reactions and 12 genes.
The model file names no subsystems; reactions are grouped by the subsystem or pathway that their identifiers have in BiGG, VMH, KEGG or MetaCyc, so a group may be only a fragment of its pathway.

- L-arabinitol + Nicotinamide adenine dinucleotide phosphate <-> L-arabinose + Proton + Nicotinamide adenine dinucleotide phosphate - reduced in the cytosol. L-arabinitol:NADP oxidoreductase, encoded by HMPREF1347_RS15215.
- L-Ribulose 5-phosphate <-> L-Xylulose 5-phosphate in the cytosol. L-ribulose-5-phosphate 3-epimerase, encoded by 1134805.3.2304_38.peg.
- L-Xylulose 1-phosphate -> Dihydroxyacetone phosphate + Glycolaldehyde in the cytosol. Rhamnulose-1-phosphate aldolase (xylulose-1-phosphate), encoded by HMPREF1347_RS15945.
- Gamma-D-galactonolactone + Water <-> D-Galactonate + Proton in the cytosol. D-Galactono-1,4-lactone hydroxyacylhydrolase, encoded by WP_002400912.1.
- D-Arabinonate <-> 2-Dehydro-3-deoxy-D-xylonate + Water in the cytosol. D-Arabinonate hydro-lyase, encoded by WP_002326427.1.
- ATP-energy + D-Galacturonate <-> ADP + D-Galacturonate 1-phosphate + Proton in the cytosol. ATP:D-galacturonate 1-phosphotransferase, encoded by WP_002376988.1.
- Undecaprenyl phosphate + UDP-D-galactose(2-) <-> Alpha-D-galactosyl-diphosphoundecaprenol + UMP in the cytosol. UDP galactose:undecaprenyl-phosphate galactose phosphotransferase, encoded by HMPREF1347_RS13780 or HMPREF1347_RS12830.
- Hydrogenphosphate + GDP-L-galactose <-> D-galactopyranose 1-phosphate + GDP + Proton in the cytosol. GDP-L-galactose phosphorylase, encoded by WP_002319402.1.
- UDPglucose <-> Water + UDP-4-dehydro-6-deoxy-D-glucose in the cytosol. UDP-glucose 4,6-hydro-lyase (UDP-4-dehydro-6-deoxy-D-glucose-forming), encoded by WP_002327896.1 or HMPREF1347_RS09945.
- UDP-L-arabinose <-> UDP-alpha-D-xylose(2-) in the cytosol. UDP-L-arabinose 4-epimerase, encoded by E6A31_RS06845.